Pathway: Biosynthesis of cofactors - Pantoea jilinensis (part 2 of 2)
KEGG pathway pji01240
Organism: Pantoea jilinensis (Prokaryotes > Bacteria > Enterobacteria > Pantoea)
Genes are placed on KEGG's reference pathway by orthology. The organism may not use every step.
Only part of this genome's gene assignments is listed here.

[NAD biosynthesis, aspartate => quinolinate => NAD (module M00115, complete in this genome)]
4. Nicotinate D-ribonucleotide => Deamino-NAD+. ATP + Nicotinate D-ribonucleotide <=> Diphosphate + Deamino-NAD+ (R03005, EC 2.7.7.18). Catalysed by nicotinate-nucleotide adenylyltransferase: nadD (KTJ90_13935).
5. Deamino-NAD+ => NAD+. ATP + Deamino-NAD+ + Ammonia <=> AMP + Diphosphate + NAD+ (R00189, EC 6.3.1.5). Catalysed by NAD+ synthase: nadE (KTJ90_10860).

[Coenzyme A biosynthesis, pantothenate => CoA (module M00120, complete in this genome)]
1. Pantothenate => D-4'-Phosphopantothenate. ATP + Pantothenate <=> ADP + D-4'-Phosphopantothenate (R03018, EC 2.7.1.33). Catalysed by type I pantothenate kinase: coaA (KTJ90_18020).
2. D-4'-Phosphopantothenate => (R)-4'-Phosphopantothenoyl-L-cysteine. CTP + D-4'-Phosphopantothenate + L-Cysteine <=> CMP + Diphosphate + (R)-4'-Phosphopantothenoyl-L-cysteine (R04231, EC 6.3.2.5). Catalysed by phosphopantothenoylcysteine decarboxylase / phosphopantothenate---cysteine ligase: coaBC (KTJ90_00570).
3. (R)-4'-Phosphopantothenoyl-L-cysteine => Pantetheine 4'-phosphate. (R)-4'-Phosphopantothenoyl-L-cysteine <=> Pantetheine 4'-phosphate + CO2 (R03269, EC 4.1.1.36). Catalysed by phosphopantothenoylcysteine decarboxylase / phosphopantothenate---cysteine ligase: coaBC.
4. Pantetheine 4'-phosphate => Dephospho-CoA. ATP + Pantetheine 4'-phosphate <=> Diphosphate + Dephospho-CoA (R03035, EC 2.7.7.3). Catalysed by pantetheine-phosphate adenylyltransferase: coaD (KTJ90_00595).
5. Dephospho-CoA => CoA. ATP + Dephospho-CoA <=> ADP + CoA (R00130, EC 2.7.1.24). Catalysed by dephospho-CoA kinase: coaE (KTJ90_15780).

[Biotin biosynthesis, pimeloyl-ACP/CoA => biotin (module M00123, complete in this genome)]
1. Pimeloyl-[acyl-carrier protein] => 8-Amino-7-oxononanoate. Pimeloyl-[acyl-carrier protein] + L-Alanine <=> 8-Amino-7-oxononanoate + Acyl-carrier protein + CO2 (R10124, EC 2.3.1.47). Catalysed by 8-amino-7-oxononanoate synthase: bioF (KTJ90_13455).
2. New starting compound: Pimeloyl-CoA => 8-Amino-7-oxononanoate. Pimeloyl-CoA + L-Alanine <=> 8-Amino-7-oxononanoate + CoA + CO2 (R03210, EC 2.3.1.47). Catalysed by 8-amino-7-oxononanoate synthase: bioF.
3. 8-Amino-7-oxononanoate => 7,8-Diaminononanoate. S-Adenosyl-L-methionine + 8-Amino-7-oxononanoate <=> S-Adenosyl-4-methylthio-2-oxobutanoate + 7,8-Diaminononanoate (R03231, EC 2.6.1.62). Catalysed by adenosylmethionine---8-amino-7-oxononanoate aminotransferase: bioA (KTJ90_13465).
4. 7,8-Diaminononanoate => Dethiobiotin. ATP + 7,8-Diaminononanoate + CO2 <=> ADP + Orthophosphate + Dethiobiotin (R03182, EC 6.3.3.3). Catalysed by dethiobiotin synthetase: bioD (KTJ90_09560), bioD (KTJ90_13445).
5. Dethiobiotin => Biotin. Dethiobiotin + Sulfur donor + 2 S-Adenosyl-L-methionine + 2 e- + 2 H+ <=> Biotin + 2 L-Methionine + 2 5'-Deoxyadenosine (R01078, EC 2.8.1.6). Catalysed by biotin synthase: bioB (KTJ90_13460).

[Molybdenum cofactor biosynthesis, GTP => molybdenum cofactor (module M00880, complete in this genome)]
1. GTP => (8S)-3',8-Cyclo-7,8-dihydroguanosine 5'-triphosphate. GTP + S-Adenosyl-L-methionine + Reduced acceptor <=> (8S)-3',8-Cyclo-7,8-dihydroguanosine 5'-triphosphate + 5'-Deoxyadenosine + L-Methionine + Acceptor (R09394, EC 4.1.99.22). Catalysed by GTP 3',8-cyclase: moaA (KTJ90_13425).
2. (8S)-3',8-Cyclo-7,8-dihydroguanosine 5'-triphosphate => Precursor Z. (8S)-3',8-Cyclo-7,8-dihydroguanosine 5'-triphosphate + H2O <=> Precursor Z + Diphosphate (R11372, EC 4.6.1.17). Catalysed by cyclic pyranopterin monophosphate synthase: moaC (KTJ90_13415).
3. Precursor Z => Molybdopterin. Precursor Z + 2 Thiocarboxy-[sulfur-carrier protein] <=> Molybdopterin + 2 Sulfur-carrier protein (R09395, EC 2.8.1.12). Catalysed by molybdopterin synthase catalytic subunit: moaE (KTJ90_13405).
4. Molybdopterin => Adenylated molybdopterin. ATP + Molybdopterin <=> Diphosphate + Adenylated molybdopterin (R09726, EC 2.7.7.75). Catalysed by molybdopterin adenylyltransferase: moaB (KTJ90_13420); molybdopterin adenylyltransferase: mog (KTJ90_16100).
5. Adenylated molybdopterin => Molybdoenzyme molybdenum cofactor. Adenylated molybdopterin + Molybdate <=> Molybdoenzyme molybdenum cofactor + AMP + H2O (R09735, EC 2.10.1.1). Catalysed by molybdopterin molybdotransferase: moeA (KTJ90_13070).

[Pantothenate biosynthesis, valine/L-aspartate => pantothenate (module M00119, complete in this genome)]
1. L-Valine <=> 3-Methyl-2-oxobutanoic acid. L-Valine + 2-Oxoglutarate <=> 3-Methyl-2-oxobutanoic acid + L-Glutamate (R01214, EC 2.6.1.42). Catalysed by branched-chain amino acid aminotransferase: KTJ90_00985.
2. 3-Methyl-2-oxobutanoic acid => 2-Dehydropantoate. 5,10-Methylenetetrahydrofolate + 3-Methyl-2-oxobutanoic acid + H2O <=> Tetrahydrofolate + 2-Dehydropantoate (R01226, EC 2.1.2.11). Catalysed by 3-methyl-2-oxobutanoate hydroxymethyltransferase: panB (KTJ90_15565).
3. 2-Dehydropantoate => (R)-Pantoate. Reaction R02472.
4. New starting compound: L-Aspartate => beta-Alanine. L-Aspartate <=> beta-Alanine + CO2 (R00489, EC 4.1.1.11). Catalysed by aspartate 1-decarboxylase: panD (KTJ90_15575).
5. (R)-Pantoate + beta-Alanine => Pantothenate. ATP + (R)-Pantoate + beta-Alanine <=> AMP + Diphosphate + Pantothenate (R02473, EC 6.3.2.1). Catalysed by pantoate--beta-alanine ligase: panC (KTJ90_15570).

[Lipoic acid biosynthesis, plants and bacteria, octanoyl-ACP => dihydrolipoyl-E2/H (module M00881, complete in this genome)]
1. Octanoyl-[acp] => [Lipoyl-carrier protein E2]-N6-octanoyl-L-lysine. Octanoyl-[acp] + Lipoyl-carrier protein E2 <=> [Lipoyl-carrier protein E2]-N6-octanoyl-L-lysine + Acyl-carrier protein (R12427, EC 2.3.1.181). Catalysed by lipoyl(octanoyl) transferase: lipB (KTJ90_13975).
2. [Lipoyl-carrier protein E2]-N6-octanoyl-L-lysine => Enzyme N6-(dihydrolipoyl)lysine. [Lipoyl-carrier protein E2]-N6-octanoyl-L-lysine + [Fe-S] cluster scaffold protein carrying a [4Fe-4S]2+ cluster + 2 S-Adenosyl-L-methionine + 2 Reduced [2Fe-2S] ferredoxin + 8 H+ <=> Enzyme N6-(dihydrolipoyl)lysine + [Fe-S] cluster scaffold protein + 2 Hydrogen sulfide + 4 Fe2+ + 2 L-Methionine + 2 5'-Deoxyadenosine + 2 Oxidized [2Fe-2S] ferredoxin (R12423, EC 2.8.1.8). Catalysed by lipoyl synthase: lipA (KTJ90_13980).
3. From the substrate of step 1: Octanoyl-[acp] => [Glycine cleavage system H]-N6-octanoyl-L-lysine. Octanoyl-[acp] + Glycine cleavage system H <=> [Glycine cleavage system H]-N6-octanoyl-L-lysine + Acyl-carrier protein (R12428, EC 2.3.1.181). Catalysed by lipoyl(octanoyl) transferase: lipB.
4. [Glycine cleavage system H]-N6-octanoyl-L-lysine => Dihydrolipoylprotein. [Glycine cleavage system H]-N6-octanoyl-L-lysine + [Fe-S] cluster scaffold protein carrying a [4Fe-4S]2+ cluster + 2 S-Adenosyl-L-methionine + 2 Reduced [2Fe-2S] ferredoxin + 8 H+ <=> Dihydrolipoylprotein + [Fe-S] cluster scaffold protein + 2 Hydrogen sulfide + 4 Fe2+ + 2 L-Methionine + 2 5'-Deoxyadenosine + 2 Oxidized [2Fe-2S] ferredoxin (R12424, EC 2.8.1.8). Catalysed by lipoyl synthase: lipA.

[Adenine ribonucleotide biosynthesis, IMP => ADP,ATP (module M00049, complete in this genome)]
1. IMP => N6-(1,2-Dicarboxyethyl)-AMP. Reaction R01135.
2. N6-(1,2-Dicarboxyethyl)-AMP => AMP. N6-(1,2-Dicarboxyethyl)-AMP <=> Fumarate + AMP (R01083, EC 4.3.2.2). Catalysed by adenylosuccinate lyase: purB (KTJ90_11855).
3. AMP => ADP. ATP + AMP <=> 2 ADP (R00127, EC 2.7.4.3). Catalysed by adenylate kinase: adk (KTJ90_14365).
4. ADP => ATP. ATP + NDP <=> ADP + Nucleoside triphosphate (R00331, EC 2.7.4.6). Catalysed by nucleoside-diphosphate kinase: ndk.

[Glutathione biosynthesis, glutamate => glutathione (module M00118, complete in this genome)]
1. L-Glutamate => gamma-L-Glutamyl-L-cysteine. ATP + L-Glutamate + L-Cysteine <=> ADP + Orthophosphate + gamma-L-Glutamyl-L-cysteine (R00894, EC 6.3.2.2). Catalysed by glutamate---cysteine ligase: gshA (KTJ90_04325).
2. gamma-L-Glutamyl-L-cysteine => Glutathione. ATP + gamma-L-Glutamyl-L-cysteine + Glycine <=> ADP + Orthophosphate + Glutathione (R00497, EC 6.3.2.3). Catalysed by glutathione synthase: gshB (KTJ90_03590).

[Thiamine biosynthesis, prokaryotes, AIR (+ DXP/tyrosine) => TMP/TPP (module M00127, partly present)]
1. Sulfur-carrier protein => Adenylyl-[sulfur-carrier protein]. Reaction R07459.
2. Adenylyl-[sulfur-carrier protein] => Thiocarboxy-[sulfur-carrier protein]. [Enzyme]-S-sulfanylcysteine + Adenylyl-[sulfur-carrier protein] + Reduced acceptor <=> AMP + Thiocarboxy-[sulfur-carrier protein] + [Enzyme]-cysteine + Acceptor (R07461, EC 2.8.1.4). Catalysed by tRNA uracil 4-sulfurtransferase: thiI (KTJ90_14645).
3. New starting compound: L-Tyrosine => Iminoglycine. Reaction R10246.
4. 1-Deoxy-D-xylulose 5-phosphate + Iminoglycine + Thiocarboxy-[sulfur-carrier protein] => 2-[(2R,5Z)-2-Carboxy-4-methylthiazol-5(2H)-ylidene]ethyl phosphate. Reaction R10247.
5. 2-[(2R,5Z)-2-Carboxy-4-methylthiazol-5(2H)-ylidene]ethyl phosphate => 2-(2-Carboxy-4-methylthiazol-5-yl)ethyl phosphate. Reaction R09977.
6. New starting compound: Aminoimidazole ribotide => 4-Amino-2-methyl-5-(phosphooxymethyl)pyrimidine. Aminoimidazole ribotide + S-Adenosyl-L-methionine <=> 4-Amino-2-methyl-5-(phosphooxymethyl)pyrimidine + 5'-Deoxyadenosine + L-Methionine + Formate + CO (R03472, EC 4.1.99.17). Catalysed by phosphomethylpyrimidine synthase: thiC (KTJ90_17935).
7. 4-Amino-2-methyl-5-(phosphooxymethyl)pyrimidine => 4-Amino-5-hydroxymethyl-2-methylpyrimidine diphosphate. ATP + 4-Amino-2-methyl-5-(phosphooxymethyl)pyrimidine <=> ADP + 4-Amino-5-hydroxymethyl-2-methylpyrimidine diphosphate (R04509, EC 2.7.4.7). Catalysed by hydroxymethylpyrimidine/phosphomethylpyrimidine kinase: thiD (KTJ90_06415).
8. 4-Amino-5-hydroxymethyl-2-methylpyrimidine diphosphate + 2-(2-Carboxy-4-methylthiazol-5-yl)ethyl phosphate => Thiamin monophosphate. 4-Amino-5-hydroxymethyl-2-methylpyrimidine diphosphate + 2-(2-Carboxy-4-methylthiazol-5-yl)ethyl phosphate <=> Thiamin monophosphate + Diphosphate + CO2 (R10712, EC 2.5.1.3). Catalysed by thiamine-phosphate pyrophosphorylase: thiE (KTJ90_17940).
9. Thiamin monophosphate => Thiamin diphosphate. ATP + Thiamin monophosphate <=> ADP + Thiamin diphosphate (R00617, EC 2.7.4.16). Catalysed by thiamine-monophosphate kinase: thiL (KTJ90_14675).

[Further reactions]
Demethylmenaquinol => Menaquinol. Demethylmenaquinol + S-Adenosyl-L-methionine <=> Menaquinol + S-Adenosyl-L-homocysteine (R09736, EC 2.1.1.163). Catalysed by demethylmenaquinone methyltransferase / 2-methoxy-6-polyprenyl-1,4-benzoquinol methylase: ubiE.
Cob(II)yrinate a,c diamide => Adenosyl cobyrinate a,c diamide. 2 ATP + 2 Cob(II)yrinate a,c diamide + [Reduced NADPH---hemoprotein reductase] <=> 2 Triphosphate + 2 Adenosyl cobyrinate a,c diamide + [Oxidized NADPH---hemoprotein reductase] (R12184, EC 2.5.1.17). Catalysed by cob(I)alamin adenosyltransferase: cobO (KTJ90_09020).
Coproporphyrin III => Fe-coproporphyrin III. Fe-coproporphyrin III + 2 H+ <=> Coproporphyrin III + Fe2+ (R11329, EC 4.99.1.9). Catalysed by protoporphyrin/coproporphyrin ferrochelatase: hemH.
D-Fructose 6-phosphate => D-Mannose 6-phosphate. D-Mannose 6-phosphate <=> D-Fructose 6-phosphate (R00772, EC 5.3.1.8). Catalysed by mannose-6-phosphate isomerase: manA (KTJ90_10145).
D-Glucose 1-phosphate => UDP-glucose. UTP + D-Glucose 1-phosphate <=> Diphosphate + UDP-glucose (R00289, EC 2.7.7.9). Catalysed by UTP--glucose-1-phosphate uridylyltransferase: galF (KTJ90_06590), galU (KTJ90_08835).
UDP-glucose => UDP-glucuronate. UDP-glucose + H2O + 2 NAD+ <=> UDP-glucuronate + 2 NADH + 2 H+ (R00286, EC 1.1.1.22). Catalysed by UDPglucose 6-dehydrogenase: KTJ90_08840.
3-Aminopropanal => beta-Alanine. 3-Aminopropanal + NAD+ + H2O <=> beta-Alanine + NADH + H+ (R00904, EC 1.2.1.3). Catalysed by aldehyde dehydrogenase (NAD+): KTJ90_07060.
8-Amino-7-(carboxyamino)nonanoate => Dethiobiotin. 8-Amino-7-(carboxyamino)nonanoate + ATP <=> Dethiobiotin + ADP + Orthophosphate (R12934, EC 6.3.3.3). Catalysed by dethiobiotin synthetase: bioD.
5,10-Methylenetetrahydrofolate <=> 5,10-Methenyltetrahydrofolate. 5,10-Methylenetetrahydrofolate + NADP+ <=> 5,10-Methenyltetrahydrofolate + NADPH (R01220, EC 1.5.1.5). Catalysed by methylenetetrahydrofolate dehydrogenase (NADP+) / methenyltetrahydrofolate cyclohydrolase: folD (KTJ90_14240).
5,10-Methenyltetrahydrofolate <=> 10-Formyltetrahydrofolate. 5,10-Methenyltetrahydrofolate + H2O <=> 10-Formyltetrahydrofolate + H+ (R01655, EC 3.5.4.9). Catalysed by methylenetetrahydrofolate dehydrogenase (NADP+) / methenyltetrahydrofolate cyclohydrolase: folD.
Chorismate => 4-Amino-4-deoxychorismate. Chorismate + L-Glutamine <=> 4-Amino-4-deoxychorismate + L-Glutamate (R01716, EC 2.6.1.85). Catalysed by para-aminobenzoate synthetase component I: pabB (KTJ90_08595).
4-Amino-4-deoxychorismate => 4-Aminobenzoate. 4-Amino-4-deoxychorismate <=> 4-Aminobenzoate + Pyruvate (R05553, EC 4.1.3.38). Catalysed by 4-amino-4-deoxychorismate lyase: pabC (KTJ90_11985).
Phylloquinone => Phylloquinol. Phylloquinone + NADH + H+ <=> Phylloquinol + NAD+ (R03816, EC 1.6.5.2). Catalysed by NAD(P)H dehydrogenase (quinone): wrbA (KTJ90_12480).
Heme => Heme O. Heme + H2O + trans,trans-Farnesyl diphosphate <=> Heme O + Diphosphate (R07411, EC 2.5.1.141). Catalysed by heme o synthase: cyoE (KTJ90_14620).
GTP => 7,8-Dihydroneopterin 3'-triphosphate. GTP + H2O <=> 7,8-Dihydroneopterin 3'-triphosphate + Formate (R00424, EC 3.5.4.16). Catalysed by GTP cyclohydrolase IA: folE.
7,8-Dihydroneopterin 3'-triphosphate => 6-Pyruvoyltetrahydropterin. 7,8-Dihydroneopterin 3'-triphosphate <=> 6-Pyruvoyltetrahydropterin + Triphosphate (R04286, EC 4.2.3.12). Catalysed by 6-pyruvoyltetrahydropterin/6-carboxytetrahydropterin synthase: queD (KTJ90_04120).
4-Methyl-5-(2-phosphooxyethyl)thiazole + 4-Amino-5-hydroxymethyl-2-methylpyrimidine diphosphate => Thiamin monophosphate. 4-Amino-5-hydroxymethyl-2-methylpyrimidine diphosphate + 4-Methyl-5-(2-phosphooxyethyl)thiazole <=> Diphosphate + Thiamin monophosphate (R03223, EC 2.5.1.3). Catalysed by thiamine-phosphate pyrophosphorylase: thiE.
Menaquinone => Menaquinol. Menaquinone + H+ + NADH <=> Menaquinol + NAD+ (R02964, EC 1.6.5.2). Catalysed by NAD(P)H dehydrogenase (quinone): wrbA.
NAD+ => NADP+. ATP + NAD+ <=> ADP + NADP+ (R00104, EC 2.7.1.23). Catalysed by NAD+ kinase: nadK (KTJ90_04795).
Dihydrofolate <=> Folate. Dihydrofolate + NAD+ <=> Folate + NADH + H+ (R02235, EC 1.5.1.3). Catalysed by dihydrofolate reductase: folA.
Folate => Tetrahydrofolate. Tetrahydrofolate + 2 NAD+ <=> Folate + 2 NADH + 2 H+ (R00937, EC 1.5.1.3). Catalysed by dihydrofolate reductase: folA.
Tetrahydrofolate <=> THF-L-glutamate. ATP + Tetrahydrofolate + L-Glutamate <=> ADP + Orthophosphate + THF-L-glutamate (R00942, EC 6.3.2.17). Catalysed by dihydrofolate synthase / folylpolyglutamate synthase: folC.
Folate => Tetrahydrofolate. Tetrahydrofolate + 2 NADP+ <=> Folate + 2 NADPH + 2 H+ (R00940, EC 1.5.1.3). Catalysed by dihydrofolate reductase: folA.
Dihydrofolate <=> Folate. Dihydrofolate + NADP+ <=> Folate + NADPH + H+ (R02236, EC 1.5.1.3). Catalysed by dihydrofolate reductase: folA.
UDP-glucuronate <=> UDP-D-galacturonate (R01385, EC 5.1.3.6). Catalysed by UDP-glucuronate 4-epimerase: KTJ90_08845.
Thiamine => 5-(2-Hydroxyethyl)-4-methylthiazole + 4-Amino-5-hydroxymethyl-2-methylpyrimidine. Thiamine + H2O <=> 4-Amino-5-hydroxymethyl-2-methylpyrimidine + 5-(2-Hydroxyethyl)-4-methylthiazole + H+ (R02133, EC 3.5.99.2). Catalysed by thiaminase (transcriptional activator TenA): tenA (KTJ90_19855).
4-Amino-5-hydroxymethyl-2-methylpyrimidine => 4-Amino-2-methyl-5-(phosphooxymethyl)pyrimidine. ATP + 4-Amino-5-hydroxymethyl-2-methylpyrimidine <=> ADP + 4-Amino-2-methyl-5-(phosphooxymethyl)pyrimidine (R03471, EC 2.7.1.49). Catalysed by hydroxymethylpyrimidine/phosphomethylpyrimidine kinase: thiD.
5-(2-Hydroxyethyl)-4-methylthiazole => 4-Methyl-5-(2-phosphooxyethyl)thiazole. ATP + 5-(2-Hydroxyethyl)-4-methylthiazole <=> ADP + 4-Methyl-5-(2-phosphooxyethyl)thiazole (R04448, EC 2.7.1.50). Catalysed by hydroxyethylthiazole kinase: thiM (KTJ90_06410).
Enzyme N6-(dihydrolipoyl)lysine <=> Enzyme N6-(lipoyl)lysine. Enzyme N6-(dihydrolipoyl)lysine + NAD+ <=> Enzyme N6-(lipoyl)lysine + NADH + H+ (R07618, EC 1.8.1.4). Catalysed by dihydrolipoyl dehydrogenase: lpdA (KTJ90_15710).
Pyridoxal <=> Pyridoxal phosphate. ATP + Pyridoxal <=> ADP + Pyridoxal phosphate (R00174, EC 2.7.1.35). Catalysed by pyridoxine kinase: pdxY (KTJ90_10315).
L-Methionine => S-Adenosyl-L-methionine. Orthophosphate + Diphosphate + S-Adenosyl-L-methionine <=> ATP + L-Methionine + H2O (R00177, EC 2.5.1.6). Catalysed by S-adenosylmethionine synthetase: metK (KTJ90_03630).
Nicotinamide => Nicotinate. Nicotinamide + H2O <=> Nicotinate + Ammonia (R01268, EC 3.5.1.19). Catalysed by nicotinamidase/pyrazinamidase: pncA (KTJ90_08760).
Nicotinate => Nicotinate D-ribonucleotide. Nicotinate D-ribonucleotide + Diphosphate + ADP + Orthophosphate <=> Nicotinate + 5-Phospho-alpha-D-ribose 1-diphosphate + ATP + H2O + H+ (R01724, EC 6.3.4.21). Catalysed by nicotinate phosphoribosyltransferase: pncB (KTJ90_12680).
Cob(I)alamin => Cobamide coenzyme. ATP + Cob(I)alamin <=> Triphosphate + Cobamide coenzyme (R01492, EC 2.5.1.17). Catalysed by cob(I)alamin adenosyltransferase: cobO.
Pyridoxine <=> Pyridoxine phosphate. ATP + Pyridoxine <=> ADP + Pyridoxine phosphate (R01909, EC 2.7.1.35). Catalysed by pyridoxine kinase: pdxY.
Octanoic acid => [Lipoyl-carrier protein E2]-N6-octanoyl-L-lysine. ATP + Octanoic acid + Lipoyl-carrier protein E2 <=> [Lipoyl-carrier protein E2]-N6-octanoyl-L-lysine + AMP + Diphosphate (R12429, EC 6.3.1.20). Catalysed by lipoate---protein ligase: KTJ90_20600.
7,8-Dihydrobiopterin => Tetrahydrobiopterin. Tetrahydrobiopterin + NADP+ <=> 7,8-Dihydrobiopterin + NADPH + H+ (R11765, EC 1.5.1.3). Catalysed by dihydrofolate reductase: folA.
THF-polyglutamate <=> THF-polyglutamate. ATP + THF-polyglutamate(n) + L-Glutamate <=> ADP + Orthophosphate + THF-polyglutamate(n+1) (R04241, EC 6.3.2.17). Catalysed by dihydrofolate synthase / folylpolyglutamate synthase: folC.

[Modules complete in this genome]
Riboflavin biosynthesis, plants and bacteria, GTP => riboflavin/FMN/FAD (M00125)
Tetrahydrofolate biosynthesis, GTP => THF (M00126)
Adenine ribonucleotide biosynthesis, IMP => ADP,ATP (M00049)
De novo pyrimidine biosynthesis, glutamine (+ PRPP) => UMP (M00051)
Pyrimidine ribonucleotide biosynthesis, UMP => UDP/UTP,CDP/CTP (M00052)
NAD biosynthesis, aspartate => quinolinate => NAD (M00115)
Ubiquinone biosynthesis, prokaryotes, chorismate (+ polyprenyl-PP) => ubiquinol (M00117)
Glutathione biosynthesis, glutamate => glutathione (M00118)
Pantothenate biosynthesis, valine/L-aspartate => pantothenate (M00119)
Coenzyme A biosynthesis, pantothenate => CoA (M00120)
Heme biosynthesis, plants and bacteria, glutamate => heme (M00121)
Biotin biosynthesis, pimeloyl-ACP/CoA => biotin (M00123)
Pyridoxal phosphate biosynthesis, erythrose-4P => pyridoxal-P (M00124)
Pimeloyl-ACP biosynthesis, BioC-BioH pathway, malonyl-ACP => pimeloyl-ACP (M00572)
Siroheme biosynthesis, glutamyl-tRNA => siroheme (M00846)
Lipoic acid biosynthesis, plants and bacteria, octanoyl-ACP => dihydrolipoyl-E2/H (M00881)
Molybdenum cofactor biosynthesis, GTP => molybdenum cofactor (M00880)
